Model Exported from COBRA Toolbox (emilpaulitz/PCM): MetaCyc:methylerythritol phosphate pathway II
Organism: an organism or community that the file does not name
9 reactions and 9 genes.

1. 1-deoxy-D-xylulose-5-phosphate_isomeroreductase (DXPRI_h), EC 1.1.1.267
   NADP+ + 2-C-Methyl-D-erythritol_4-phosphate ⇌ NADPH + H+, proton + 1-Deoxy-D-xylulose_5-phosphate  (chloroplast)
   Genes: ATAre_6_5G60790

2. isopentenyl-diphosphate:ferredoxin oxidoreductase (R05884), EC 1.17.7.4
   2 H+, proton + 2 Reduced ferredoxin + [PR0101] 1-Hydroxy-2-methyl-2-butenyl_4-diphosphate → H2O, water + [PR0101] Isopentenyl_diphosphate + 2 Oxidized ferredoxin  (chloroplast)
   Genes: ATAre_6_4G41540

3. isopentenyl-diphosphate Delta3-Delta2-isomerase (R01123), EC 5.3.3.2
   [PR0101] Isopentenyl_diphosphate ⇌ Dimethylallyl_diphosphate  (chloroplast)
   Genes: ATAre_6_3G11840 or ATAre_6_5G24100

4. dimethylallyl diphosphate:ferredoxin oxidoreductase (R08210), EC 1.17.7.4
   2 H+, proton + 2 Reduced ferredoxin + [PR0101] 1-Hydroxy-2-methyl-2-butenyl_4-diphosphate → H2O, water + 2 Oxidized ferredoxin + Dimethylallyl_diphosphate  (chloroplast)
   Genes: ATAre_6_4G41540

5. 1-deoxy-D-xylulose-5-phosphate_synthase (DXS_h), EC 2.2.1.7
   Pyruvate + H+, proton + Glyceraldehyde 3-phosphate → CO2, carbon dioxide + 1-Deoxy-D-xylulose_5-phosphate  (chloroplast)
   Genes: ATAre_6_3G30640 or ATAre_6_4G22930

6. 2-C-methyl-D-erythritol 4-phosphate cytidylyltransferase (MEPCT_h), EC 2.7.7.60
   Cytidine triphosphate + H+, proton + 2-C-Methyl-D-erythritol_4-phosphate ⇌ Diphosphate, Pyrophosphate + 4-Cytidine_5-diphospho-2-C-methyl-D-erythritol  (chloroplast)
   Genes: ATAre_6_2G11400

7. CDP-ME_kinase (CDPMEK_h), EC 2.7.1.148
   Adenosine 5-triphosphate + 4-Cytidine_5-diphospho-2-C-methyl-D-erythritol → Adenosine 5-diphosphate + H+, proton + 2-Phospho-4-cytidine_5-diphospho-2-C-methyl-D-erythritol  (chloroplast)
   Genes: ATAre_6_2G26050

8. (E)-4-hydroxy-3-methylbut-2-enyl-diphosphate synthase (HMEPS_h), EC 1.17.7.1
   H+, proton + 2 Reduced ferredoxin + 2-C-Methyl-D-erythritol 2 4-cyclodiphosphate → H2O, water + 2 Oxidized ferredoxin + [PR0101] 1-Hydroxy-2-methyl-2-butenyl_4-diphosphate  (chloroplast)

9. 2-Phospho-4-(cytidine 5'-diphospho)-2-C-methyl-D-erythritol CMP-lyase (cyclizing) (R05637), EC 4.6.1.12
   2-Phospho-4-cytidine_5-diphospho-2-C-methyl-D-erythritol → Cytidine 5-monophosphate + 2-C-Methyl-D-erythritol 2 4-cyclodiphosphate  (chloroplast)
   Genes: ATAre_6_1G56150

Genes: ATAre_6_3G11840, ATAre_6_5G24100, ATAre_6_1G56150, ATAre_6_4G41540, ATAre_6_3G30640, ATAre_6_4G22930, ATAre_6_5G60790, ATAre_6_2G11400, ATAre_6_2G26050